Path2Models BMID000000141927: Zeatin biosynthesis
Organism: Leuconostoc mesenteroides subsp. mesenteroides J18
1 reaction and 1 gene.
The model assigns no subsystems; reactions are grouped by the KEGG pathway of their KEGG reaction, so a group may be only a fragment of its pathway. Arrows are two-way because the pipeline did not curate directions.

1. delta2-isopentenyl-diphosphate:tRNA isopentenyltransferase, EC 2.5.1.75, 2.5.1.8
   Dimethylallyl diphosphate + polynucleotide ⇌ diphosphate(3-) + tRNA containing 6-isopentenyladenosine  (intracellular)
   Genes: MI1_07340